548480.3.PATRIC.KEGGprot.bhi (csbl/cdifficile_diet_interactions): Starch and sucrose metabolism
Organism: an organism or community that the file does not name
14 reactions and 26 genes.
The model file names no subsystems; reactions are grouped by the subsystem or pathway that their identifiers have in BiGG, VMH, KEGG or MetaCyc, so a group may be only a fragment of its pathway.
Identifiers like now:GBF35_11770 are KEGG genes, often of other species, which seem to stand in for this genome's matching genes.

1. D-Glucoside glucohydrolase (rxn06403_c), EC 3.2.1.21
   D-Glucoside + H2O <-> ROH + D-Glucose  (cytosol)
   Genes: now:GBF35_11770 or blo:BL1757 or noa:BKM31_32915 or bbrn:B2258_1415 or blf:BLIF_1311 or bsca:BBSC_2553

2. Cellobiose Glucohydrolase (rxn33580_c), EC 3.2.1.21
   CELB + H2O <-> 2 beta-D-Glucose  (cytosol)
   Genes: now:GBF35_11770 or blo:BL1757 or noa:BKM31_32915 or bbrn:B2258_1415 or blf:BLIF_1311 or bsca:BBSC_2553

3. Isomaltose 6-alpha-D-glucanohydrolase (rxn15233_c), EC 3.2.1.10
   Brachiose + H2O <-> beta-D-Glucose + ALPHA-D-GLUCOSE  (cytosol)
   Genes: blb:BBMN68_1600 or blj:BLD_1497 or bll:BLJ_1989

4. maltose glucohydrolase (rxn32595_c), EC 3.2.1.20
   Maltose + H2O <-> 2 ALPHA-D-GLUCOSE  (cytosol)
   Genes: blj:BLD_1495 or cyb:CYB_1375 or gwc:GWCH70_0704 or blo:BL0529 or bll:BLJ_0111 or aft:BBF96_01660

5. R06088 (rxn28256_c), EC 3.2.1.20, 3.2.1.26, 3.2.1.48
   H2O + Sucrose <-> ALPHA-D-GLUCOSE + FRUCTOSE  (cytosol)
   Genes: blj:BLD_1495 or cyb:CYB_1375 or blj:BLD_0123 or gwc:GWCH70_0704 or blo:BL0529 or bll:BLJ_0111 or aft:BBF96_01660

6. Hexokinase (rxn38344_c), EC 2.7.1.1, 2.7.1.4
   FRUCTOSE + ATP <-> ADP + H+ + 6-O-phosphonato-beta-D-fructofuranose  (cytosol)
   Genes: blb:BBMN68_230

7. Udp-Glucose:D-Fructose-6-Phosphate 2-Alpha-D-Glucosyltransferase (rxn15062_c), EC 2.4.1.14
   UDP-glucose + 6-O-phosphonato-beta-D-fructofuranose <-> UDP + 6-Phosphosucrose  (cytosol)

8. R06212 (rxn15604_c), EC 2.7.1.69
   Protein N-pros-phosphohistidine + Sucrose <-> 6-Phosphosucrose + Protein histidine  (cytosol)
   Genes: scp:HMPREF0833_11118

9. Beta-Fructofuranosidase (rxn30018_c), EC 3.2.1.26
   H2O + 6-Phosphosucrose <-> D-glucose-6-phosphate + D-Fructose  (cytosol)
   Genes: blj:BLD_0123

10. Sucrose:Phosphate Alpha-D-Glucosyltransferase (rxn00577_c), EC 2.4.1.7
   Phosphate + Sucrose <-> D-Fructose + Glucose-1-phosphate  (cytosol)
   Genes: bsca:BBSC_0141

11. UDPglucose:D-fructose 2-alpha-D-glucosyltransferase (rxn00579_c), EC 2.4.1.13
   UDP-glucose + D-Fructose <-> UDP + Sucrose  (cytosol)

12. Adenosine Diphosphate Glucose Pyrophosphorylase (rxn19776_c), EC 2.7.7.27
   ATP + Glucose-1-phosphate -> PPi + ADPglucose  (cytosol)
   Genes: blz:BLGT_04750

13. 1,4-alpha-D-Glucan:orthophosphate alpha-D-glucosyltransferase (rxn31426_c), EC 2.4.1.1
   Amylose + Glucose-1-phosphate <-> Phosphate + Starch  (cytosol)
   Genes: thf:MA03_05655 or blo:BL1570 or blo:BL0597 or tpe:Tpen_0791 or blg:BIL_18320

14. beta-D-Glucose 1-phosphate 1,6-phosphomutase (rxn01967_c), EC 5.4.2.6
   beta-D-Glucose 1-phosphate <-> beta-D-Glucose 6-phosphate  (cytosol)
   Genes: tmw:THMA_1279